AGORA2 Escherichia coli MS 196 1: Geraniol degradation
Organism: Escherichia coli MS 196 1
4 reactions and 8 genes.

- Geranyl diphosphate + Water <-> (3R)-Linalool + Diphosphate in the cytosol. geranyl-diphosphate diphosphate-lyase [(3R)-linalool-forming], encoded by HMPREF9551_RS17305 or WP_000424181.1.
- Water + Nicotinamide adenine dinucleotide + trans-Citral <-> Geranic acid + 2 proton + Nicotinamide adenine dinucleotide - reduced in the cytosol. geranial:NAD+ oxidoreductase, encoded by HMPREF9551_RS18480 or WP_000799956.1.
- 3-Hydroxy-5-methylhex-4-enoyl-CoA + Nicotinamide adenine dinucleotide <-> 5-Methyl-3-oxo-4-hexenoyl-CoA + proton + Nicotinamide adenine dinucleotide - reduced in the cytosol. 3-hydroxy-5-methylhex-4-enoyl-CoA:NAD+ oxidoreductase, encoded by HMPREF9551_RS03310 or HMPREF9551_RS15405.
- 3-Hydroxy-3-(4-methylpent-3-en-1-yl)glutaryl-CoA <-> 7-Methyl-3-oxo-6-octenoyl-CoA + Acetate in the cytosol. 3-hydroxy-3-(4-methylpent-3-en-1-yl)glutaryl-CoA acetate-lyase, encoded by WP_000224714.1 or HMPREF9551_RS04475.

Genes: HMPREF9551_RS17305, WP_000424181.1, HMPREF9551_RS18480, WP_000799956.1, HMPREF9551_RS03310, HMPREF9551_RS15405, WP_000224714.1, HMPREF9551_RS04475